One subsystem of Path2Models BMID000000141904, a genome-scale metabolic model of Ketogulonicigenium vulgare (strain Y25): 42 reactions and 59 genes.
The model assigns no subsystems; reactions are grouped by the KEGG pathway of their KEGG reaction, so a group may be only a fragment of its pathway. Arrows are two-way because the pipeline did not curate directions.

- methylglyoxal + glutathione ⇌ (R)-S-lactoylglutathionate(1-) in the intracellular. (R)-S-Lactoylglutathione methylglyoxal-lyase (isomerizing) (EC 4.4.1.5), encoded by EIO_0281 or EIO_1190 or MetaCyc_GHQW_281_MONOMER.
- H(+) + (R)-lactate + glutathione ⇌ (R)-S-lactoylglutathionate(1-) + H2O in the intracellular. (R)-S-Lactoylglutathione hydrolase (EC 3.1.2.6), encoded by EIO_0926 or MetaCyc_GHQW_926_MONOMER.
- H(+) + malonyl-CoA(5-) + ADP + phosphate ⇌ acetyl-CoA(4-) + ATP + bicarbonate in the intracellular. Acetyl-CoA:carbon-dioxide ligase (ADP-forming) (EC 6.4.1.2), encoded by EIO_0483 or EIO_0585 or EIO_1750 or EIO_1886 or EIO_1887 or EIO_2526.
- pyruvate + ATP + bicarbonate ⇌ H(+) + oxaloacetate + ADP + phosphate in the intracellular. Pyruvate:carbon-dioxide ligase (ADP-forming) (EC 6.4.1.1), encoded by EIO_0387 or MetaCyc_GHQW_387_MONOMER.
- CO(2) + ADP + phosphoenolpyruvate ⇌ ATP + oxaloacetate in the intracellular. ATP:oxaloacetate carboxy-lyase (transphosphorylating;phosphoenolpyruvate-forming) (EC 4.1.1.49), encoded by EIO_0221 or MetaCyc_GHQW_221_MONOMER or MetaCyc_GHQW_222_MONOMER.
- H(+) + NADH(2-) + oxaloacetate ⇌ NAD(+) + (S)-malate in the intracellular. (S)-malate:NAD+ oxidoreductase (EC 1.1.1.299, 1.1.1.37, 1.1.1.38), encoded by EIO_0118.
- H2O + fumarate(2-) ⇌ (S)-malate in the intracellular. (S)-malate hydro-lyase (fumarate-forming) (EC 4.2.1.2), encoded by EIO_1646 or MetaCyc_GHQW_1646_MONOMER.
- CO(2) + pyruvate + NADPH ⇌ NADP(+) + (S)-malate in the intracellular. (S)-Malate:NADP+ oxidoreductase(oxaloacetate-decarboxylating) (EC 1.1.1.38, 1.1.1.39, 1.1.1.40, 4.1.1.3), encoded by EIO_3307 or MetaCyc_GHQW_3228_MONOMER or MetaCyc_GHQW_3306_MONOMER or MetaCyc_GHQW_118_MONOMER.
- H2O + acetyl-CoA(4-) + glyoxylate ⇌ H(+) + CoA + (S)-malate in the intracellular. acetyl-CoA:glyoxylate C-acetyltransferase (thioester-hydrolysing, carboxymethyl-forming) (EC 2.3.3.9, 4.1.3.2), encoded by EIO_1737 or MetaCyc_GHQW_1737_MONOMER.
- NAD(+) + (S)-malate ⇌ NADH(2-) + CO(2) + pyruvate in the intracellular. (S)-malate:NAD+ oxidoreductase (decarboxylating) (EC 1.1.1.38, 1.1.1.39, 1.1.1.40, 4.1.1.3), encoded by EIO_3307 or MetaCyc_GHQW_3228_MONOMER or MetaCyc_GHQW_3306_MONOMER or MetaCyc_GHQW_118_MONOMER.
- H(+) + H(+) + pyruvate + Thiamine diphosphate ⇌ CO(2) + 2-Hydroxyethyl-ThPP in the intracellular. pyruvate:thiamin diphosphate acetaldehydetransferase (decarboxylating) (EC 1.2.4.1, 2.2.1.6, 4.1.1.1), encoded by EIO_1168 or EIO_1169 or EIO_1177 or EIO_1178 or EIO_0111 or EIO_0414 or EIO_1167 or MetaCyc_GHQW_1168_MONOMER or MetaCyc_GHQW_1169_MONOMER.
- H(+) + [Dihydrolipoyllysine-residue acetyltransferase] S-acetyldihydrolipoyllysine + Thiamine diphosphate ⇌ 2-Hydroxyethyl-ThPP + Enzyme N6-(lipoyl)lysine in the intracellular. R03270 (EC 1.2.4.1), encoded by EIO_1168 or EIO_1169 or EIO_0111 or EIO_0414 or EIO_1167.
- H(+) + NADH(2-) + Enzyme N6-(lipoyl)lysine ⇌ dihydrolipoylprotein + NAD(+) in the intracellular. enzyme N6-(dihydrolipoyl)lysine:NAD+ oxidoreductase (EC 1.8.1.4), encoded by EIO_0111 or EIO_0414 or EIO_0113 or EIO_0115 or EIO_1167 or EIO_1168 or EIO_1169.
- dihydrolipoylprotein + acetyl-CoA(4-) ⇌ CoA + [Dihydrolipoyllysine-residue acetyltransferase] S-acetyldihydrolipoyllysine in the intracellular. acetyl-CoA:enzyme N6-(dihydrolipoyl)lysine S-acetyltransferase (EC 2.3.1.12), encoded by EIO_1167 or EIO_0111 or EIO_0414 or EIO_1168 or EIO_1169.
- H2O + acetaldehyde + NAD(+) ⇌ 2 H(+) + NADH(2-) + acetate in the intracellular. Acetaldehyde:NAD+ oxidoreductase (EC 1.17.1.4, 1.2.1.18, 1.2.1.19, 1.2.1.21, 1.2.1.22, 1.2.1.24, 1.2.1.28, 1.2.1.3, 1.2.1.31, 1.2.1.32, 1.2.1.36, 1.2.1.39, 1.2.1.41, 1.2.1.46, 1.2.1.47, 1.2.1.48, 1.2.1.5, 1.2.1.69, 1.2.1.8, 1.5.1.12), encoded by EIO_2321 or EIO_2382 or MetaCyc_GHQW_72_MONOMER or MetaCyc_GHQW_1917_MONOMER or MetaCyc_GHQW_1945_MONOMER or MetaCyc_GHQW_2321_MONOMER or MetaCyc_GHQW_2382_MONOMER.
- H(+) + acetate + ATP ⇌ diphosphate(3-) + acetyl AMP in the intracellular. ATP:acetate adenylyltransferase (EC 6.2.1.1), encoded by EIO_0385.
- H(+) + AMP + acetyl-CoA(4-) ⇌ CoA + acetyl AMP in the intracellular. acetyl adenylate:CoA acetyltransferase (EC 6.2.1.1), encoded by EIO_0385.
- pyruvate + ATP + phosphate ⇌ H(+) + diphosphate(3-) + AMP + phosphoenolpyruvate in the intracellular. ATP:pyruvate,phosphate phosphotransferase (EC 2.7.9.1), encoded by EIO_0993 or MetaCyc_GHQW_993_MONOMER.
- pyruvate + ATP ⇌ H(+) + ADP + phosphoenolpyruvate in the intracellular. ATP:pyruvate 2-O-phosphotransferase (EC 2.7.1.40), encoded by EIO_0203 or EIO_1658 or MetaCyc_GHQW_203_MONOMER.
- pyruvate + ribonucleoside triphosphate ⇌ ribonucleoside diphosphate + phosphoenolpyruvate in the intracellular. NTP:pyruvate O2-phosphotransferase (EC 2.7.1.40), encoded by EIO_0203.
- H(+) + oxaloacetate + phosphate ⇌ CO(2) + H2O + phosphoenolpyruvate in the intracellular. phosphate:oxaloacetate carboxy-lyase (adding phosphate;phosphoenolpyruvate-forming) (EC 4.1.1.31), encoded by EIO_0221.
- H(+) + CO(2) + reduced ferredoxin + acetyl-CoA(4-) ⇌ CoA + oxidized ferredoxin + pyruvate in the intracellular. pyruvate:ferredoxin 2-oxidoreductase (CoA-acetylating) (EC 1.2.7.-, 1.2.7.1), encoded by EIO_0111 or EIO_0414 or EIO_1167 or EIO_1168 or EIO_1169.
- H(+) + NADH(2-) + pyruvate ⇌ (R)-lactate + NAD(+) in the intracellular. (R)-Lactate:NAD+ oxidoreductase (EC 1.1.1.28), encoded by EIO_0742 or MetaCyc_GHQW_742_MONOMER.
- H2O + NAD(+) + (R)-lactaldehyde ⇌ 2 H(+) + NADH(2-) + (R)-lactate in the intracellular. (R)-Lactaldehyde:NAD+ 2-oxidoreductase (EC 1.2.1.21, 1.2.1.23), no gene assigned.
- H(+) + NADH(2-) + pyruvate ⇌ (S)-lactate + NAD(+) in the intracellular. (S)-Lactate:NAD+ oxidoreductase (EC 1.1.1.27), encoded by EIO_0731 or MetaCyc_GHQW_731_MONOMER.
- 2 H(+) + pyruvate + 2 ferrocytochrome c ⇌ (S)-lactate + 2 ferricytochrome c in the intracellular. (S)-Lactate:ferricytochrome-c 2-oxidoreductase (EC 1.1.2.3), encoded by EIO_0731.
- pyruvate + (S)-malate ⇌ (S)-lactate + oxaloacetate in the intracellular. (S)-Lactate:oxaloacetate oxidoreductase (EC 1.1.99.7), encoded by EIO_0731.
- H2O + (S)-lactaldehyde + NAD(+) ⇌ 2 H(+) + NADH(2-) + (S)-lactate in the intracellular. (S)-lactaldehyde:NAD+ oxidoreductase (EC 1.2.1.-, 1.2.1.21, 1.2.1.22), no gene assigned.
- H(+) + NADH(2-) + acetyl-CoA(4-) ⇌ CoA + acetaldehyde + NAD(+) in the intracellular. acetaldehyde:NAD+ oxidoreductase (CoA-acetylating) (EC 1.2.1.10), encoded by MetaCyc_GHQW_72_MONOMER or MetaCyc_GHQW_1917_MONOMER or MetaCyc_GHQW_1945_MONOMER or MetaCyc_GHQW_2321_MONOMER or MetaCyc_GHQW_2382_MONOMER.
- H2O + NADP(+) + acetaldehyde ⇌ 2 H(+) + acetate + NADPH in the intracellular. Acetaldehyde:NADP+ oxidoreductase (EC 1.2.1.3, 1.2.1.4, 1.2.1.5), encoded by EIO_2321 or EIO_2382.
- CoA + acetate + ATP ⇌ acetyl-CoA(4-) + ADP + phosphate in the intracellular. Acetate:CoA ligase (ADP-forming) (EC 6.2.1.13), encoded by EIO_0385.
- H2O + acetyl-CoA(4-) + 3-methyl-2-oxobutanoate ⇌ H(+) + CoA + (2S)-2-isopropylmalate(2-) in the intracellular. acetyl-CoA:3-methyl-2-oxobutanoate C-acetyltransferase (thioester-hydrolysing, carboxymethyl-forming) (EC 2.3.3.13, 4.1.3.12), encoded by EIO_2228 or MetaCyc_GHQW_2228_MONOMER.
- CoA + pyruvate ⇌ acetyl-CoA(4-) + formate in the intracellular. Acetyl-CoA:formate C-acetyltransferase (EC 1.97.1.4, 2.3.1.54), encoded by EIO_0111 or EIO_0414 or EIO_1167 or EIO_1168 or EIO_1169.
- CoA + acetyl phosphate(2-) ⇌ acetyl-CoA(4-) + phosphate in the intracellular. acetyl-CoA:phosphate acetyltransferase (EC 2.3.1.8), encoded by MetaCyc_GHQW_3306_MONOMER.
- acetyl phosphate(2-) + ADP ⇌ acetate + ATP in the intracellular. ATP:acetate phosphotransferase (EC 2.7.2.1, 2.7.2.15), no gene assigned.
- H(+) + oxaloacetate + GTP ⇌ CO(2) + GDP(2-) + phosphoenolpyruvate in the intracellular. GTP:oxaloacetate carboxy-lyase (adding GTP;phosphoenolpyruvate-forming) (EC 4.1.1.32), encoded by EIO_0221 or MetaCyc_GHQW_221_MONOMER or MetaCyc_GHQW_222_MONOMER.
- H(+) + CO(2) + phosphoenolpyruvate + IDP ⇌ ITP(3-) + oxaloacetate in the intracellular. ITP:oxaloacetate carboxy-lyase (adding ITP; phosphoenolpyruvate-forming) (EC 4.1.1.32, 4.1.1.49), encoded by EIO_0221.
- H(+) + oxaloacetate ⇌ CO(2) + pyruvate in the intracellular. oxaloacetate carboxy-lyase (pyruvate-forming) (EC 1.1.1.38, 1.1.1.40, 4.1.1.-, 4.1.1.3), encoded by EIO_0387.
- CO(2) + phosphoenolpyruvate + phosphate ⇌ diphosphate(3-) + oxaloacetate in the intracellular. diphosphate:oxaloacetate carboxy-lyase (transphosphorylating;phosphoenolpyruvate-forming) (EC 4.1.1.38), encoded by MetaCyc_GHQW_221_MONOMER or MetaCyc_GHQW_222_MONOMER.
- H(+) + oxaloacetate + NADPH ⇌ NADP(+) + (S)-malate in the intracellular. (S)-malate:NADP+ oxidoreductase (EC 1.1.1.299, 1.1.1.82), encoded by EIO_0118 or MetaCyc_GHQW_3228_MONOMER or MetaCyc_GHQW_118_MONOMER.
- H2O + pyruvate + ATP ⇌ 2 H(+) + AMP + phosphoenolpyruvate + phosphate in the intracellular. ATP:pyruvate,water phosphotransferase (EC 2.7.9.2), encoded by EIO_0203.
- succinate(2-) + Ubiquinone ⇌ Ubiquinol + fumarate(2-) in the intracellular. Succinate:ubiquinone oxidoreductase (EC 1.3.5.1), encoded by EIO_0120 or EIO_0121 or EIO_0122 or EIO_0126.

Subsystem: Pyruvate metabolism